A KEGG organism pathway
Organism: Lactobacillus amylovorus GRL1118 (Prokaryotes > Bacteria > Bacilli > Lactobacillus)
Genes are placed on KEGG's reference pathway by orthology. The organism may not use every step.

Reaction sequence 1:
1) D-Glucose 1-phosphate <=> dTDP-glucose. dTTP + D-Glucose 1-phosphate <=> Diphosphate + dTDP-glucose (R02328, EC 2.7.7.24). Catalysed by glucose-1-phosphate thymidylyltransferase: LAB52_08530.
2) dTDP-glucose <=> dTDP-4-oxo-6-deoxy-D-glucose. dTDP-glucose <=> dTDP-4-oxo-6-deoxy-D-glucose + H2O (R06513, EC 4.2.1.46). Catalysed by dTDP-glucose 4,6-dehydratase: LAB52_08535.
3) dTDP-4-oxo-6-deoxy-D-glucose <=> dTDP-4-dehydro-beta-L-rhamnose (R06514, EC 5.1.3.13). Catalysed by dTDP-4-dehydrorhamnose 3,5-epimerase: LAB52_08525.
4) dTDP-4-dehydro-beta-L-rhamnose <=> dTDP-L-rhamnose. dTDP-L-rhamnose + NADP+ <=> dTDP-4-dehydro-beta-L-rhamnose + NADPH + H+ (R02777, EC 1.1.1.133). Catalysed by dTDP-4-dehydrorhamnose reductase: LAB52_08520.

Reaction sequence 2:
1) Dimethylallyl diphosphate + Isopentenyl diphosphate <=> Geranyl diphosphate. Dimethylallyl diphosphate + Isopentenyl diphosphate <=> Diphosphate + Geranyl diphosphate (R01658, EC 2.5.1.1). Catalysed by geranylgeranyl diphosphate synthase, type II: LAB52_06845.
2) Geranyl diphosphate + Isopentenyl diphosphate <=> trans,trans-Farnesyl diphosphate. Geranyl diphosphate + Isopentenyl diphosphate <=> Diphosphate + trans,trans-Farnesyl diphosphate (R02003, EC 2.5.1.10). Catalysed by geranylgeranyl diphosphate synthase, type II: LAB52_06845.
3) trans,trans-Farnesyl diphosphate + Isopentenyl diphosphate <=> Geranylgeranyl diphosphate. trans,trans-Farnesyl diphosphate + Isopentenyl diphosphate <=> Diphosphate + Geranylgeranyl diphosphate (R02061, EC 2.5.1.29). Catalysed by geranylgeranyl diphosphate synthase, type II: LAB52_06845.

Reaction sequence 3:
1) L-Serine <=> O-Acetyl-L-serine. L-Serine + Acetyl-CoA <=> O-Acetyl-L-serine + CoA (R00586, EC 2.3.1.30). Catalysed by serine O-acetyltransferase: LAB52_06350.
2) O-Acetyl-L-serine + Hydrogen sulfide <=> L-Cysteine. O-Acetyl-L-serine + Hydrogen sulfide <=> L-Cysteine + Acetate (R00897, EC 2.5.1.47). Catalysed by cysteine synthase: LAB52_06355.

Reaction sequence 4 (genes listed for only part of it):
1) L-Aspartate <=> 4-Phospho-L-aspartate. ATP + L-Aspartate <=> ADP + 4-Phospho-L-aspartate (R00480, EC 2.7.2.4). Catalysed by aspartate kinase: LAB52_04250.
2) 4-Phospho-L-aspartate <=> L-Aspartate 4-semialdehyde. L-Aspartate 4-semialdehyde + Orthophosphate + NADP+ <=> 4-Phospho-L-aspartate + NADPH + H+ (R02291, EC 1.2.1.11). Catalysed by aspartate-semialdehyde dehydrogenase: LAB52_04285.
3) L-Aspartate 4-semialdehyde <=> (2S,4S)-4-Hydroxy-2,3,4,5-tetrahydrodipicolinate. L-Aspartate 4-semialdehyde + Pyruvate <=> (2S,4S)-4-Hydroxy-2,3,4,5-tetrahydrodipicolinate + H2O (R10147, EC 4.3.3.7). Catalysed by 4-hydroxy-tetrahydrodipicolinate synthase: LAB52_04270.
4) (2S,4S)-4-Hydroxy-2,3,4,5-tetrahydrodipicolinate <=> 2,3,4,5-Tetrahydrodipicolinate. 2,3,4,5-Tetrahydrodipicolinate + NAD+ + H2O <=> (2S,4S)-4-Hydroxy-2,3,4,5-tetrahydrodipicolinate + NADH + H+ (R04198, EC 1.17.1.8). Catalysed by 4-hydroxy-tetrahydrodipicolinate reductase: LAB52_04275. Alternatively: 2,3,4,5-Tetrahydrodipicolinate + NADP+ + H2O <=> (2S,4S)-4-Hydroxy-2,3,4,5-tetrahydrodipicolinate + NADPH + H+ (R04199, EC 1.17.1.8). Catalysed by 4-hydroxy-tetrahydrodipicolinate reductase: LAB52_04275.
5) 2,3,4,5-Tetrahydrodipicolinate <=> LL-2,6-Diaminoheptanedioate. Reaction R07613. No gene is listed for this step.
6) LL-2,6-Diaminoheptanedioate <=> meso-2,6-Diaminoheptanedioate (R02735, EC 5.1.1.7). Catalysed by diaminopimelate epimerase: dapF (LAB52_04245).
7) meso-2,6-Diaminoheptanedioate <=> L-Lysine. meso-2,6-Diaminoheptanedioate <=> L-Lysine + CO2 (R00451, EC 4.1.1.20). Catalysed by diaminopimelate decarboxylase: LAB52_04255.

Reaction sequence 5 (genes listed for only part of it):
1) Acetyl-CoA <=> Acetoacetyl-CoA. 2 Acetyl-CoA <=> CoA + Acetoacetyl-CoA (R00238, EC 2.3.1.9). Catalysed by acetyl-CoA C-acetyltransferase: LAB52_03095.
2) Acetoacetyl-CoA + Acetyl-CoA <=> (S)-3-Hydroxy-3-methylglutaryl-CoA. (S)-3-Hydroxy-3-methylglutaryl-CoA + CoA <=> Acetyl-CoA + H2O + Acetoacetyl-CoA (R01978, EC 2.3.3.10). Catalysed by hydroxymethylglutaryl-CoA synthase: LAB52_03105.
3) (S)-3-Hydroxy-3-methylglutaryl-CoA <=> (R)-Mevalonate. Reaction R02082. No gene is listed for this step.
4) (R)-Mevalonate <=> (R)-5-Phosphomevalonate. ATP + (R)-Mevalonate <=> ADP + (R)-5-Phosphomevalonate (R02245, EC 2.7.1.36). Catalysed by mevalonate kinase: LAB52_05950.
5) (R)-5-Phosphomevalonate <=> (R)-5-Diphosphomevalonate. ATP + (R)-5-Phosphomevalonate <=> ADP + (R)-5-Diphosphomevalonate (R03245, EC 2.7.4.2). Catalysed by phosphomevalonate kinase: LAB52_05960.
6) (R)-5-Diphosphomevalonate <=> Isopentenyl diphosphate. ATP + (R)-5-Diphosphomevalonate <=> ADP + Orthophosphate + Isopentenyl diphosphate + CO2 (R01121, EC 4.1.1.33). Catalysed by diphosphomevalonate decarboxylase: LAB52_05955.
7) Isopentenyl diphosphate <=> Dimethylallyl diphosphate (R01123, EC 5.3.3.2). Catalysed by isopentenyl-diphosphate Delta-isomerase: LAB52_05965.

Reaction sequence 6 (genes listed for only part of it):
1) L-Aspartate <=> 4-Phospho-L-aspartate. Reaction R00480 (LAB52_04250), as in step 1 of reaction sequence 4.
2) 4-Phospho-L-aspartate <=> L-Aspartate 4-semialdehyde. Reaction R02291 (LAB52_04285), as in step 2 of reaction sequence 4.
3) L-Aspartate 4-semialdehyde <=> L-Homoserine. Reaction R01773 or R01775. No gene is listed for this step.
4) L-Homoserine <=> O-Phospho-L-homoserine. ATP + L-Homoserine <=> ADP + O-Phospho-L-homoserine (R01771, EC 2.7.1.39). Catalysed by homoserine kinase: LAB52_06195.
5) O-Phospho-L-homoserine <=> L-Threonine. O-Phospho-L-homoserine + H2O <=> L-Threonine + Orthophosphate (R01466, EC 4.2.3.1). Catalysed by threonine synthase: LAB52_06210.

Reaction sequence 7 (genes listed for only part of it):
1) D-Glucose 1-phosphate <=> ADP-glucose. ATP + D-Glucose 1-phosphate <=> Diphosphate + ADP-glucose (R00948, EC 2.7.7.27). Catalysed by glucose-1-phosphate adenylyltransferase: glgC (LAB52_03360), LAB52_03365.
2) ADP-glucose <=> Amylose. ADP-glucose + Amylose <=> ADP + Amylose (R02421, EC 2.4.1.21). Catalysed by starch synthase: glgA (LAB52_03370).
3) Amylose <=> Starch (R02110, EC 2.4.1.18). Catalysed by 1,4-alpha-glucan branching enzyme: LAB52_03355.
4) Starch <=> Maltodextrin. Reaction R11261. No gene is listed for this step.
5) Maltodextrin <=> 1-alpha-D-[(1->4)-alpha-D-Glucosyl](n-1)-alpha-D-glucopyranoside. Reaction R01824. No gene is listed for this step.
6) 1-alpha-D-[(1->4)-alpha-D-Glucosyl](n-1)-alpha-D-glucopyranoside <=> alpha,alpha-Trehalose. Reaction R11256. No gene is listed for this step.

Reaction sequence 8 (genes listed for only part of it):
1) Ammonia <=> L-Glutamine. ATP + L-Glutamate + Ammonia <=> ADP + Orthophosphate + L-Glutamine (R00253, EC 6.3.1.2). Catalysed by glutamine synthetase: LAB52_07580.
2) L-Glutamine <=> Carbamoyl phosphate. 2 ATP + L-Glutamine + HCO3- + H2O <=> 2 ADP + Orthophosphate + L-Glutamate + Carbamoyl phosphate (R00575, EC 6.3.5.5). Catalysed by carbamoyl-phosphate synthase large subunit: carB (LAB52_05855), carB (LAB52_07005); carbamoyl-phosphate synthase small subunit: LAB52_05860, LAB52_07010.
3) Carbamoyl phosphate <=> L-Citrulline. Carbamoyl phosphate + L-Ornithine <=> Orthophosphate + L-Citrulline (R01398, EC 2.1.3.3). Catalysed by ornithine carbamoyltransferase: LAB52_06320.
4) L-Citrulline <=> N-(L-Arginino)succinate. Reaction R01954. No gene is listed for this step.
5) N-(L-Arginino)succinate <=> L-Arginine. Reaction R01086. No gene is listed for this step.
6) L-Arginine <=> CO2 + Ammonia. Reaction R13308. No gene is listed for this step.

Further reactions:
* (S)-3-Hydroxy-3-methylglutaryl-CoA <=> (R)-Mevalonate. (R)-Mevalonate + CoA + 2 NAD+ <=> (S)-3-Hydroxy-3-methylglutaryl-CoA + 2 NADH + 2 H+ (R02081, EC 1.1.1.88). Catalysed by hydroxymethylglutaryl-CoA reductase: LAB52_03100.
* 3-Methyl-2-oxobutanoic acid <=> L-Valine. L-Valine + 2-Oxoglutarate <=> 3-Methyl-2-oxobutanoic acid + L-Glutamate (R01214, EC 2.6.1.42). Catalysed by branched-chain amino acid aminotransferase: LAB52_06900.
* (S)-3-Methyl-2-oxopentanoic acid <=> L-Isoleucine. L-Isoleucine + 2-Oxoglutarate <=> (S)-3-Methyl-2-oxopentanoic acid + L-Glutamate (R02199, EC 2.6.1.42). Catalysed by branched-chain amino acid aminotransferase: LAB52_06900.
* Glycine <=> L-Serine. 5,10-Methylenetetrahydrofolate + Glycine + H2O <=> Tetrahydrofolate + L-Serine (R00945, EC 2.1.2.1). Catalysed by glycine hydroxymethyltransferase: glyA (LAB52_01285).
* 5-Amino-6-(1-D-ribitylamino)uracil + L-3,4-Dihydroxybutan-2-one 4-phosphate <=> 6,7-Dimethyl-8-(D-ribityl)lumazine. 5-Amino-6-(1-D-ribitylamino)uracil + L-3,4-Dihydroxybutan-2-one 4-phosphate <=> 6,7-Dimethyl-8-(D-ribityl)lumazine + 2 H2O + Orthophosphate (R04457, EC 2.5.1.78). Catalysed by 6,7-dimethyl-8-ribityllumazine synthase: ribH (LAB52_05375).
* Riboflavin <=> FMN. ATP + Riboflavin <=> ADP + FMN (R00549, EC 2.7.1.26). Catalysed by riboflavin kinase / FMN adenylyltransferase: LAB52_06420.
* FMN <=> FAD. ATP + FMN <=> Diphosphate + FAD (R00161, EC 2.7.7.2). Catalysed by riboflavin kinase / FMN adenylyltransferase: LAB52_06420.
* D-Fructose 6-phosphate <=> D-Mannose 6-phosphate. D-Mannose 6-phosphate <=> D-Fructose 6-phosphate (R00772, EC 5.3.1.8). Catalysed by mannose-6-phosphate isomerase: LAB52_03740.
* D-Glyceraldehyde 3-phosphate + Pyruvate <=> 1-Deoxy-D-xylulose 5-phosphate. Pyruvate + D-Glyceraldehyde 3-phosphate <=> 1-Deoxy-D-xylulose 5-phosphate + CO2 (R05636, EC 2.2.1.7). Catalysed by 1-deoxy-D-xylulose-5-phosphate synthase: LAB52_01725.
* Anthraniloyl-CoA <=> 2-Methylquinolin-4-ol. Anthraniloyl-CoA + 2 Malonyl-CoA <=> 2-Methylquinolin-4-ol + 3 CO2 + 3 CoA (R12049, EC 2.3.1.-). Catalysed by acyl carrier protein: acpP (LAB52_06735).
* L-Methionine <=> S-Adenosyl-L-methionine. Orthophosphate + Diphosphate + S-Adenosyl-L-methionine <=> ATP + L-Methionine + H2O (R00177, EC 2.5.1.6). Catalysed by S-adenosylmethionine synthetase: LAB52_08125.
* 2-Dehydropantoate <=> (R)-Pantoate. (R)-Pantoate + NADP+ <=> 2-Dehydropantoate + NADPH + H+ (R02472, EC 1.1.1.169). Catalysed by 2-dehydropantoate 2-reductase: LAB52_05155.
* trans,trans-Farnesyl diphosphate <=> di-trans,poly-cis-Undecaprenyl diphosphate. trans,trans-Farnesyl diphosphate + 8 Isopentenyl diphosphate <=> di-trans,poly-cis-Undecaprenyl diphosphate + 8 Diphosphate (R06447, EC 2.5.1.31). Catalysed by undecaprenyl diphosphate synthase: LAB52_06480.
* Malonyl-CoA <=> Dodecanoyl-[acyl-carrier protein]. Malonyl-CoA + Acetyl-CoA <=> Dodecanoyl-[acyl-carrier protein] (R11671). Catalysed by 3-oxoacyl-[acyl-carrier protein] reductase: LAB52_03270.
* Oxaloacetate <=> Phosphoenolpyruvate. ATP + Oxaloacetate <=> ADP + Phosphoenolpyruvate + CO2 (R00341, EC 4.1.1.49). Catalysed by phosphoenolpyruvate carboxykinase (ATP): LAB52_02285.
* Phosphoenolpyruvate + Glycerone <=> Pyruvate + Glycerone phosphate (R01012, EC 2.7.1.121). Catalysed by phosphoenolpyruvate---glycerone phosphotransferase subunit DhaK: LAB52_02305.
* Pyruvate <=> Phosphoenolpyruvate. ATP + Pyruvate <=> ADP + Phosphoenolpyruvate (R00200, EC 2.7.1.40). Catalysed by pyruvate kinase: LAB52_04780.
* (S)-4-Hydroxymandelate <=> 4-Hydroxyphenylglyoxylate. (S)-4-Hydroxymandelate + Oxygen <=> 4-Hydroxyphenylglyoxylate + Hydrogen peroxide (R06633, EC 1.1.3.46). Catalysed by 4-hydroxymandelate oxidase: LAB52_07995.
* Dimethylallyl diphosphate <=> tRNA containing 6-isopentenyladenosine. Dimethylallyl diphosphate + tRNA adenine <=> Diphosphate + tRNA containing 6-isopentenyladenosine (R01122, EC 2.5.1.75). Catalysed by tRNA dimethylallyltransferase: miaA (LAB52_07590).
* Menaquinone <=> Menaquinol. Menaquinone + H+ + NADH <=> Menaquinol + NAD+ (R02964, EC 1.6.5.2). Catalysed by NAD(P)H dehydrogenase (quinone): LAB52_10138; NAD(P)H dehydrogenase (quinone): LAB52_05360.
* Phylloquinol <=> Phylloquinone. Phylloquinone + NADH + H+ <=> Phylloquinol + NAD+ (R03816, EC 1.6.5.2). Catalysed by NAD(P)H dehydrogenase (quinone): LAB52_10138; NAD(P)H dehydrogenase (quinone): LAB52_05360.
* 3-Phospho-D-glycerate <=> 3-Phospho-D-glyceroyl phosphate. ATP + 3-Phospho-D-glycerate <=> ADP + 3-Phospho-D-glyceroyl phosphate (R01512, EC 2.7.2.3). Catalysed by phosphoglycerate kinase: pgk (LAB52_03450).
* L-Serine <=> Pyruvate. L-Serine <=> Pyruvate + Ammonia (R00220, EC 4.3.1.17). Catalysed by L-serine dehydratase: LAB52_07080, LAB52_07085.
* L-Cystathionine <=> L-Homocysteine. L-Cystathionine + H2O <=> L-Homocysteine + Ammonia + Pyruvate (R01286, EC 4.4.1.13). Catalysed by cysteine-S-conjugate beta-lyase: LAB52_03735.
* 2-Oxo-5-methylthiopentanoic acid <=> Homomethionine. 2-Oxo-5-methylthiopentanoic acid + L-Amino acid <=> Homomethionine + 2-Oxo acid (R08622, EC 2.6.1.-). Catalysed by branched-chain amino acid aminotransferase: LAB52_06900.
* L-Homocysteine <=> L-Methionine. S-Methyl-L-methionine + L-Homocysteine <=> 2 L-Methionine (R11063, EC 2.1.1.10). Catalysed by homocysteine S-methyltransferase: mmuM (LAB52_05015), mmuM (LAB52_05130).
* D-Glycerate <=> 2-Phospho-D-glycerate. D-Glycerate + ATP <=> 2-Phospho-D-glycerate + ADP (R08572, EC 2.7.1.165). Catalysed by glycerate 2-kinase: LAB52_03560.
* 2-Phospho-D-glycerate <=> Phosphoenolpyruvate. 2-Phospho-D-glycerate <=> Phosphoenolpyruvate + H2O (R00658, EC 4.2.1.11). Catalysed by enolase 1/2/3: eno (LAB52_04450).
* 2-Phospho-D-glycerate <=> 3-Phospho-D-glycerate (R01518, EC 5.4.2.11). Catalysed by 2,3-bisphosphoglycerate-dependent phosphoglycerate mutase: gpmA (LAB52_00960), LAB52_01655, LAB52_05535.
* Ammonia <=> Carbamoyl phosphate. ATP + Ammonia + HCO3- <=> ADP + Carbamoyl phosphate + H2O (R00150, EC 2.7.2.2). Catalysed by carbamate kinase: LAB52_06315.
* Ammonia <=> L-Glutamine. L-Glutamine + H2O <=> L-Glutamate + Ammonia (R00256, EC 3.5.1.2, 6.3.5.5). Catalysed by carbamoyl-phosphate synthase large subunit: carB; carbamoyl-phosphate synthase small subunit: LAB52_05860, LAB52_07010; phosphoribosylformylglycinamidine synthase subunit PurQ / glutaminase: LAB52_07845.
* ATP + Glycerol <=> ADP + sn-Glycerol 3-phosphate (R00847, EC 2.7.1.30). Catalysed by glycerol kinase: LAB52_09240.
* Phosphatidate <=> CDP-diacylglycerol. CTP + Phosphatidate <=> Diphosphate + CDP-diacylglycerol (R01799, EC 2.7.7.41). Catalysed by phosphatidate cytidylyltransferase: LAB52_06475.
* Phosphatidate <=> 1-Acyl-sn-glycerol 3-phosphate. Phosphatidate + CoA <=> 1-Acyl-sn-glycerol 3-phosphate + Acyl-CoA (R02241, EC 2.3.1.51). Catalysed by 1-acyl-sn-glycerol-3-phosphate acyltransferase: LAB52_06510.
* 1,2-Diacyl-sn-glycerol <=> Phosphatidate. ATP + 1,2-Diacyl-sn-glycerol <=> ADP + Phosphatidate (R02240, EC 2.7.1.107). Catalysed by diacylglycerol kinase (ATP): LAB52_02725.
* L-Ornithine <=> Putrescine. L-Ornithine <=> Putrescine + CO2 (R00670, EC 4.1.1.17). Catalysed by ornithine decarboxylase: LAB52_04980.
* sn-Glycerol 3-phosphate <=> Glycerone phosphate. sn-Glycerol 3-phosphate + NAD+ <=> Glycerone phosphate + NADH + H+ (R00842, EC 1.1.1.94). Catalysed by glycerol-3-phosphate dehydrogenase (NAD(P)+): gpsA (LAB52_03345).
* sn-Glycerol 3-phosphate <=> Glycerone phosphate. sn-Glycerol 3-phosphate + NADP+ <=> Glycerone phosphate + NADPH + H+ (R00844, EC 1.1.1.94). Catalysed by glycerol-3-phosphate dehydrogenase (NAD(P)+): gpsA.
* sn-Glycerol 3-phosphate <=> 1-Acyl-sn-glycerol 3-phosphate. Acyl phosphate + sn-Glycerol 3-phosphate <=> 1-Acyl-sn-glycerol 3-phosphate + Orthophosphate (R12241, EC 2.3.1.275). Catalysed by acyl phosphate:glycerol-3-phosphate acyltransferase: LAB52_00980, LAB52_05675.
* D-Ribulose 5-phosphate <=> D-Xylulose 5-phosphate (R01529, EC 5.1.3.1). Catalysed by ribulose-phosphate 3-epimerase: LAB52_06780.
* D-Fructose 6-phosphate <=> D-Fructose 1,6-bisphosphate. ATP + D-Fructose 6-phosphate <=> ADP + D-Fructose 1,6-bisphosphate (R00756, EC 2.7.1.11). Catalysed by 6-phosphofructokinase 1: LAB52_04775.
* D-Fructose 1,6-bisphosphate <=> Glycerone phosphate + D-Glyceraldehyde 3-phosphate (R01068, EC 4.1.2.13). Catalysed by fructose-bisphosphate aldolase, class II: LAB52_08040.
* D-Glyceraldehyde 3-phosphate <=> Glycerone phosphate (R01015, EC 5.3.1.1). Catalysed by triosephosphate isomerase (TIM): tpiA (LAB52_03455).
* D-Glyceraldehyde 3-phosphate <=> 3-Phospho-D-glyceroyl phosphate. D-Glyceraldehyde 3-phosphate + Orthophosphate + NAD+ <=> 3-Phospho-D-glyceroyl phosphate + NADH + H+ (R01061, EC 1.2.1.12). Catalysed by glyceraldehyde 3-phosphate dehydrogenase (phosphorylating): LAB52_03445.
* D-Ribose 5-phosphate <=> 5-Phospho-alpha-D-ribose 1-diphosphate. ATP + D-Ribose 5-phosphate <=> AMP + 5-Phospho-alpha-D-ribose 1-diphosphate (R01049, EC 2.7.6.1). Catalysed by ribose-phosphate pyrophosphokinase: LAB52_00685, LAB52_01155.
* D-Ribose 5-phosphate <=> D-Ribulose 5-phosphate (R01056, EC 5.3.1.6). Catalysed by ribose 5-phosphate isomerase A: LAB52_02950.
* 2,3,4,5-Tetrahydrodipicolinate <=> N-Acetyl-L-2-amino-6-oxopimelate. 2,3,4,5-Tetrahydrodipicolinate + Acetyl-CoA + H2O <=> N-Acetyl-L-2-amino-6-oxopimelate + CoA (R04364, EC 2.3.1.89). Catalysed by tetrahydrodipicolinate N-acetyltransferase: LAB52_04260.
* L-Arginine <=> L-Citrulline. L-Arginine + H2O <=> L-Citrulline + Ammonia (R00552, EC 3.5.3.6). Catalysed by arginine deiminase: LAB52_06325.
* (S)-Malate <=> Fumarate. (S)-Malate <=> Fumarate + H2O (R01082, EC 4.2.1.2). Catalysed by fumarate hydratase, class II: fumC (LAB52_04510).
* D-Glucose 1-phosphate <=> alpha-D-Glucose 6-phosphate (R00959, EC 5.4.2.2). Catalysed by phosphoglucomutase: LAB52_03385.
* alpha-D-Glucose 6-phosphate <=> beta-D-Glucose 6-phosphate (R02739, EC 5.3.1.9). Catalysed by glucose-6-phosphate isomerase: pgi (LAB52_03770).
* beta-D-Glucose 6-phosphate <=> D-Glucono-1,5-lactone 6-phosphate. beta-D-Glucose 6-phosphate + NADP+ <=> D-Glucono-1,5-lactone 6-phosphate + NADPH + H+ (R02736, EC 1.1.1.363, 1.1.1.49). Catalysed by glucose-6-phosphate 1-dehydrogenase: LAB52_02020.
* D-Glucono-1,5-lactone 6-phosphate <=> 6-Phospho-D-gluconate. D-Glucono-1,5-lactone 6-phosphate + H2O <=> 6-Phospho-D-gluconate (R02035, EC 3.1.1.31). Catalysed by 6-phosphogluconolactonase: LAB52_03225.
* 6-Phospho-D-gluconate <=> D-Ribulose 5-phosphate. 6-Phospho-D-gluconate + NADP+ <=> D-Ribulose 5-phosphate + CO2 + NADPH + H+ (R01528, EC 1.1.1.44). Catalysed by 6-phosphogluconate dehydrogenase: LAB52_09650.
* 6-Phospho-D-gluconate <=> D-Ribulose 5-phosphate. 6-Phospho-D-gluconate + NAD+ <=> D-Ribulose 5-phosphate + CO2 + NADH + H+ (R10221, EC 1.1.1.343). Catalysed by 6-phosphogluconate dehydrogenase: LAB52_09650.
* beta-D-Glucose 6-phosphate <=> D-Glucono-1,5-lactone 6-phosphate. beta-D-Glucose 6-phosphate + NAD+ <=> D-Glucono-1,5-lactone 6-phosphate + NADH + H+ (R10907, EC 1.1.1.363). Catalysed by glucose-6-phosphate 1-dehydrogenase: LAB52_02020.
* alpha-D-Glucose 6-phosphate <=> beta-D-Fructose 6-phosphate (R02740, EC 5.3.1.9). Catalysed by glucose-6-phosphate isomerase: pgi.
* alpha-D-Glucose 6-phosphate <=> D-Fructose 6-phosphate (R13199, EC 5.3.1.9). Catalysed by glucose-6-phosphate isomerase: pgi.
* D-Glucose 1-phosphate <=> D-Glucose 6-phosphate (R08639, EC 5.4.2.2). Catalysed by phosphoglucomutase: LAB52_03385.
* D-Gluconic acid <=> 6-Phospho-D-gluconate. ATP + D-Gluconic acid <=> ADP + 6-Phospho-D-gluconate (R01737, EC 2.7.1.12). Catalysed by gluconokinase: LAB52_01720.
* D-Glucose 6-phosphate <=> D-Fructose 6-phosphate (R00771, EC 5.3.1.9). Catalysed by glucose-6-phosphate isomerase: pgi.
* Starch <=> D-Glucose 1-phosphate. Starch + Orthophosphate <=> Amylose + D-Glucose 1-phosphate (R02111, EC 2.4.1.1). Catalysed by glycogen phosphorylase: LAB52_03375; pullulanase: LAB52_02440.
* Starch <=> Maltose + Dextrin. Starch <=> Dextrin + Maltose (R02112, EC 3.2.1.133). Catalysed by cyclomaltodextrinase / maltogenic alpha-amylase / neopullulanase: LAB52_03380, LAB52_09200.
* Maltodextrin <=> Maltose. Maltodextrin + H2O <=> Maltose (R11262, EC 3.2.1.133). Catalysed by cyclomaltodextrinase / maltogenic alpha-amylase / neopullulanase: LAB52_03380, LAB52_09200.
* Penicillin <=> Penicilloic acid. Penicillin + H2O <=> Penicilloic acid (R06363, EC 3.5.2.6). Catalysed by beta-lactamase class A: LAB52_08215.
* AMP <=> ADP. ATP + AMP <=> 2 ADP (R00127, EC 2.7.4.3). Catalysed by adenylate kinase: adk (LAB52_01545).
* IMP <=> 1-(5'-Phosphoribosyl)-5-formamido-4-imidazolecarboxamide. IMP + H2O <=> 1-(5'-Phosphoribosyl)-5-formamido-4-imidazolecarboxamide (R01127, EC 3.5.4.10). Catalysed by phosphoribosylaminoimidazolecarboxamide formyltransferase / IMP cyclohydrolase: LAB52_07820.
* IMP <=> Xanthosine 5'-phosphate. IMP + NAD+ + H2O <=> Xanthosine 5'-phosphate + NADH + H+ (R01130, EC 1.1.1.205). Catalysed by IMP dehydrogenase: LAB52_01030.
* Xanthosine 5'-phosphate <=> Xanthine. Xanthosine 5'-phosphate + Diphosphate <=> Xanthine + 5-Phospho-alpha-D-ribose 1-diphosphate (R02142, EC 2.4.2.22, 2.4.2.8). Catalysed by hypoxanthine phosphoribosyltransferase: LAB52_03035, LAB52_05325; xanthine phosphoribosyltransferase: LAB52_01230.
* L-Asparagine <=> L-Aspartate. ATP + L-Aspartate + Ammonia <=> AMP + Diphosphate + L-Asparagine (R00483, EC 6.3.1.1). Catalysed by aspartate--ammonia ligase: LAB52_09335.
* L-Asparagine <=> L-Aspartate. L-Asparagine + H2O <=> L-Aspartate + Ammonia (R00485, EC 3.5.1.1). Catalysed by L-asparaginase: LAB52_08455.
* L-Asparagine <=> L-Aspartate. ATP + L-Aspartate + L-Glutamine + H2O <=> AMP + Diphosphate + L-Asparagine + L-Glutamate (R00578, EC 6.3.5.4). Catalysed by asparagine synthase (glutamine-hydrolysing): LAB52_00805.
* (S)-Lactate <=> Pyruvate. (S)-Lactate + NAD+ <=> Pyruvate + NADH + H+ (R00703, EC 1.1.1.27). Catalysed by L-lactate dehydrogenase: LAB52_01335, ldh (LAB52_04530), LAB52_07655.
* Ethanol <=> Acetaldehyde. Ethanol + NAD+ <=> Acetaldehyde + NADH + H+ (R00754, EC 1.1.1.1). Catalysed by acetaldehyde dehydrogenase / alcohol dehydrogenase: LAB52_02255.
* 5-Phosphoribosylamine <=> 5-Phospho-alpha-D-ribose 1-diphosphate. 5-Phosphoribosylamine + Diphosphate + L-Glutamate <=> L-Glutamine + 5-Phospho-alpha-D-ribose 1-diphosphate + H2O (R01072, EC 2.4.2.14). Catalysed by amidophosphoribosyltransferase: LAB52_07835.
* L-Leucine <=> 4-Methyl-2-oxopentanoate. L-Leucine + 2-Oxoglutarate <=> 4-Methyl-2-oxopentanoate + L-Glutamate (R01090, EC 2.6.1.42). Catalysed by branched-chain amino acid aminotransferase: LAB52_06900.
* alpha-D-Glucose <=> beta-D-Glucose (R01602, EC 5.1.3.3). Catalysed by aldose 1-epimerase: LAB52_07445.
* Apo-[acyl-carrier protein] <=> Acyl-carrier protein. CoA + Apo-[acyl-carrier protein] <=> Adenosine 3',5'-bisphosphate + Acyl-carrier protein (R01625, EC 2.7.8.7). Catalysed by holo-[acyl-carrier protein] synthase: acpS (LAB52_01320).
* N6-Acetyl-LL-2,6-diaminoheptanedioate <=> LL-2,6-Diaminoheptanedioate. N6-Acetyl-LL-2,6-diaminoheptanedioate + H2O <=> Acetate + LL-2,6-Diaminoheptanedioate (R02733, EC 3.5.1.47). Catalysed by N-acetyldiaminopimelate deacetylase: LAB52_04265.
* 5-Phosphoribosylamine <=> 5'-Phosphoribosylglycinamide. ATP + 5-Phosphoribosylamine + Glycine <=> ADP + Orthophosphate + 5'-Phosphoribosylglycinamide (R04144, EC 6.3.4.13). Catalysed by phosphoribosylamine---glycine ligase: LAB52_07815.
* 5'-Phosphoribosylglycinamide <=> 5'-Phosphoribosyl-N-formylglycinamide. 10-Formyltetrahydrofolate + 5'-Phosphoribosylglycinamide <=> Tetrahydrofolate + 5'-Phosphoribosyl-N-formylglycinamide (R04325, EC 2.1.2.2). Catalysed by phosphoribosylglycinamide formyltransferase 1: LAB52_07825.
* 5'-Phosphoribosyl-N-formylglycinamide <=> 2-(Formamido)-N1-(5'-phosphoribosyl)acetamidine. ATP + 5'-Phosphoribosyl-N-formylglycinamide + L-Glutamine + H2O <=> ADP + Orthophosphate + 2-(Formamido)-N1-(5'-phosphoribosyl)acetamidine + L-Glutamate (R04463, EC 6.3.5.3). Catalysed by phosphoribosylformylglycinamidine synthase subunit PurS: LAB52_07850; phosphoribosylformylglycinamidine synthase subunit PurQ / glutaminase: LAB52_07845; phosphoribosylformylglycinamidine synthase subunit PurL: LAB52_07840.
* 2-(Formamido)-N1-(5'-phosphoribosyl)acetamidine <=> Aminoimidazole ribotide. ATP + 2-(Formamido)-N1-(5'-phosphoribosyl)acetamidine <=> ADP + Orthophosphate + Aminoimidazole ribotide (R04208, EC 6.3.3.1). Catalysed by phosphoribosylformylglycinamidine cyclo-ligase: LAB52_07830.
* Aminoimidazole ribotide <=> 5-Carboxyamino-1-(5-phospho-D-ribosyl)imidazole. ATP + Aminoimidazole ribotide + HCO3- <=> ADP + Orthophosphate + 5-Carboxyamino-1-(5-phospho-D-ribosyl)imidazole (R07404, EC 6.3.4.18). Catalysed by 5-(carboxyamino)imidazole ribonucleotide synthase: LAB52_07860.
* 5-Carboxyamino-1-(5-phospho-D-ribosyl)imidazole <=> 1-(5-Phospho-D-ribosyl)-5-amino-4-imidazolecarboxylate (R07405, EC 5.4.99.18). Catalysed by 5-(carboxyamino)imidazole ribonucleotide mutase: LAB52_07865.
* 1-(5-Phospho-D-ribosyl)-5-amino-4-imidazolecarboxylate <=> 1-(5'-Phosphoribosyl)-5-amino-4-(N-succinocarboxamide)-imidazole. ATP + 1-(5-Phospho-D-ribosyl)-5-amino-4-imidazolecarboxylate + L-Aspartate <=> ADP + Orthophosphate + 1-(5'-Phosphoribosyl)-5-amino-4-(N-succinocarboxamide)-imidazole (R04591, EC 6.3.2.6). Catalysed by phosphoribosylaminoimidazole-succinocarboxamide synthase: LAB52_07855.
* 1-(5'-Phosphoribosyl)-5-amino-4-(N-succinocarboxamide)-imidazole <=> 1-(5'-Phosphoribosyl)-5-amino-4-imidazolecarboxamide. 1-(5'-Phosphoribosyl)-5-amino-4-(N-succinocarboxamide)-imidazole <=> Fumarate + 1-(5'-Phosphoribosyl)-5-amino-4-imidazolecarboxamide (R04559, EC 4.3.2.2). Catalysed by adenylosuccinate lyase: LAB52_09315.
* 1-(5'-Phosphoribosyl)-5-amino-4-imidazolecarboxamide <=> 1-(5'-Phosphoribosyl)-5-formamido-4-imidazolecarboxamide. 10-Formyltetrahydrofolate + 1-(5'-Phosphoribosyl)-5-amino-4-imidazolecarboxamide <=> Tetrahydrofolate + 1-(5'-Phosphoribosyl)-5-formamido-4-imidazolecarboxamide (R04560, EC 2.1.2.3). Catalysed by phosphoribosylaminoimidazolecarboxamide formyltransferase / IMP cyclohydrolase: LAB52_07820.
* N6-Acetyl-LL-2,6-diaminoheptanedioate <=> N-Acetyl-L-2-amino-6-oxopimelate. N6-Acetyl-LL-2,6-diaminoheptanedioate + 2-Oxoglutarate <=> N-Acetyl-L-2-amino-6-oxopimelate + L-Glutamate (R04467, EC 2.6.1.-). Catalysed by aminotransferase: LAB52_02565, LAB52_04280, LAB52_04675.
* UDP-glucose <=> D-Glucose 1-phosphate. UTP + D-Glucose 1-phosphate <=> Diphosphate + UDP-glucose (R00289, EC 2.7.7.9). Catalysed by UTP--glucose-1-phosphate uridylyltransferase: LAB52_03090, LAB52_08510.
* D-Fructose <=> D-Fructose 6-phosphate. ATP + D-Fructose <=> ADP + D-Fructose 6-phosphate (R00760, EC 2.7.1.4). Catalysed by fructokinase: LAB52_00075.
* Sucrose <=> D-Fructose. Sucrose + H2O <=> D-Fructose + D-Glucose (R00801, EC 3.2.1.20, 3.2.1.26). Catalysed by alpha-glucosidase: LAB52_08920, LAB52_09205; beta-fructofuranosidase: LAB52_01940.
* Sinigrin-6-phosphate + H2O <=> Allyl isothiocyanate + Sulfate + D-Glucose 6-phosphate (R13792, EC 3.2.1.86). Catalysed by 6-phospho-beta-glucosidase: LAB52_01160, LAB52_03600, LAB52_04355, LAB52_04410, LAB52_04430.

Other genes on the map:
* LAB52_06740: putative phosphate acyltransferase [K03621; EC 2.3.1.274]

This pathway is Biosynthesis of secondary metabolites - Lactobacillus amylovorus GRL1118.
KEGG pathway lay01110
Class: Pathway map

Modules complete in this genome:
* Cysteine biosynthesis, serine => cysteine (M00021)
* C10-C20 isoprenoid biosynthesis, bacteria (M00364)
* dTDP-L-Rha biosynthesis, Glc-1P => dTDP-L-Rha (M00793)

Related pathways:
* Glycolysis / Gluconeogenesis; Citrate cycle (TCA cycle); Pentose phosphate pathway; Ubiquinone and other terpenoid-quinone biosynthesis; Arginine biosynthesis; Purine metabolism; Alanine, aspartate and glutamate metabolism; Glycine, serine and threonine metabolism; Monobactam biosynthesis; Cysteine and methionine metabolism; Valine, leucine and isoleucine degradation; Valine, leucine and isoleucine biosynthesis; Lysine biosynthesis; Cyanoamino acid metabolism; Starch and sucrose metabolism; Streptomycin biosynthesis; Polyketide sugar unit biosynthesis; Acarbose and validamycin biosynthesis; Glycerophospholipid metabolism; Glyoxylate and dicarboxylate metabolism; Butanoate metabolism; Riboflavin metabolism; Pantothenate and CoA biosynthesis; Porphyrin metabolism; Terpenoid backbone biosynthesis; Biosynthesis of vancomycin group antibiotics
